Acidovorax_sp__Leaf84_SEED_model (roschlec/phdproject): Sulfur metabolism
Organism: Acidovorax sp. Leaf84
3 reactions and 4 genes.
The model file names no subsystems; reactions are grouped by the subsystem or pathway that their identifiers have in BiGG, VMH, KEGG or MetaCyc, so a group may be only a fragment of its pathway.

reaction | equation | compartment | EC | gene rule | PMID
rxn05239_c0: adenosine 3 5 bisphosphate sulfite oxidized thioredoxin oxidoreductase 3 phosphoadenosine 5 phosphosulfate forming | 3-phosphoadenylylsulfate + trdrd -> Adenosine 3-5-bisphosphate + H+ + Sulfite + trdox | cytosol_0 | 1.8.4.8 | unknown gene and fig|1736240.5.peg.4499 | -
rxn00623_c0: hydrogen-sulfide:NADP+ oxidoreductase | 3 H2O + 3 NADP + H2S <-> 3 NADPH + 3 H+ + Sulfite | cytosol_0 | 1.8.1.2, 1.8.2.2 | fig|1736240.5.peg.4501 and unknown gene | -
rxn08468_c0: FMNH2-dependent monooxygenase (methanesulfonate) | O2 + FMNH2 + methanesulfonate -> H2O + FMN + Formaldehyde + H+ + Sulfite | cytosol_0 | 1.14.14.34 | fig|1736240.5.peg.4577 or fig|1736240.5.peg.4510 | -